A KEGG organism pathway
Organism: Enterobacter sp. JBIWA008 (Prokaryotes > Bacteria > Enterobacteria > Enterobacter)
Derived from the reference map by orthology, which does not show that the pathway is active here.
Only part of this genome's gene assignments is listed here.

Genes:
* wecA (KGP24_22385): UDP-GlcNAc:undecaprenyl-phosphate/decaprenyl-phosphate GlcNAc-1-phosphate transferase [K02851; EC 2.7.8.33, 2.7.8.35]

This pathway is O-Antigen repeat unit biosynthesis - Enterobacter sp. JBIWA008.
KEGG pathway env00542
Class: Metabolism > Glycan biosynthesis and metabolism
